A KEGG organism pathway
Organism: Caulobacter sp. NIBR1757 (Prokaryotes > Bacteria > Alphaproteobacteria > Caulobacter)
The steps and any description are KEGG's general ones. This genome's genes are matched to them by orthology.
Only part of this genome's gene assignments is listed here.

[Genes]
- secA (AMEJIAPC_03479): preprotein translocase subunit SecA [K03070; EC 7.4.2.8]
- secB (AMEJIAPC_00071): preprotein translocase subunit SecB [K03071]
- secE (AMEJIAPC_01025): preprotein translocase subunit SecE [K03073]
- secF (AMEJIAPC_02822): preprotein translocase subunit SecF [K03074]
- secY (AMEJIAPC_01734): preprotein translocase subunit SecY [K03076]
- lepB_1 (AMEJIAPC_02553): signal peptidase I [K03100; EC 3.4.21.89]
- lepB_2 (AMEJIAPC_03973): signal peptidase I [K03100; EC 3.4.21.89]
- lspA (AMEJIAPC_03892): signal peptidase II [K03101; EC 3.4.23.36]
- ffh (AMEJIAPC_01389): signal recognition particle subunit SRP54 [K03106; EC 3.6.5.4]
- ftsY (AMEJIAPC_01419): fused signal recognition particle receptor [K03110]
- tatA (AMEJIAPC_01571): sec-independent protein translocase protein TatA [K03116]
- tatB (AMEJIAPC_01572): sec-independent protein translocase protein TatB [K03117]
- tatC (AMEJIAPC_01573): sec-independent protein translocase protein TatC [K03118]
- yidC (AMEJIAPC_00732): YidC/Oxa1 family membrane protein insertase [K03217]

Name of this pathway: Protein export - Caulobacter sp. NIBR1757
KEGG pathway caub03060
Class: Genetic Information Processing > Folding, sorting and degradation
